Biosynthesis of secondary metabolites - Pelagibacterium halotolerans (part 2 of 2)
KEGG pathway phl01110
Organism: Pelagibacterium halotolerans (Prokaryotes > Bacteria > Alphaproteobacteria > Pelagibacterium)
Genes are placed on KEGG's reference pathway by orthology. The organism may not use every step.

Further reactions:
- Acetyl-CoA <=> Malonyl-CoA. ATP + Acetyl-CoA + HCO3- <=> ADP + Orthophosphate + Malonyl-CoA (R00742, EC 6.4.1.2). Catalysed by acetyl-CoA carboxylase, biotin carboxylase subunit: KKY_1554; acetyl-CoA carboxylase carboxyl transferase subunit alpha: KKY_2915; acetyl-CoA carboxylase carboxyl transferase subunit beta: KKY_3497; acetyl-CoA carboxylase biotin carboxyl carrier protein: KKY_1553.
- Acetaldehyde <=> Acetate. Acetaldehyde + NAD+ + H2O <=> Acetate + NADH + H+ (R00710, EC 1.2.1.3). Catalysed by aldehyde dehydrogenase (NAD+): KKY_26.
- Acetate <=> Acetyl-CoA. ATP + Acetate + CoA <=> AMP + Diphosphate + Acetyl-CoA (R00235, EC 6.2.1.1). Catalysed by acetyl-CoA synthetase: KKY_1698, KKY_1911.
- cis-beta-D-Glucosyl-2-hydroxycinnamate <=> cis-2-Hydroxycinnamate. cis-beta-D-Glucosyl-2-hydroxycinnamate + H2O <=> cis-2-Hydroxycinnamate + D-Glucose (R04998, EC 3.2.1.21). Catalysed by beta-glucosidase: KKY_1244; beta-glucosidase: KKY_432.
- Malonyl-CoA <=> Dodecanoyl-[acyl-carrier protein]. Malonyl-CoA + Acetyl-CoA <=> Dodecanoyl-[acyl-carrier protein] (R11671). Catalysed by 3-oxoacyl-[acyl-carrier protein] reductase: KKY_1014, KKY_2569, KKY_3839, KKY_3848, KKY_p1; enoyl-[acyl-carrier protein] reductase I: KKY_583; [acyl-carrier-protein] S-malonyltransferase: KKY_1013.
- 4-Hydroxybenzoyl-CoA <=> 4-Hydroxybenzoate. 4-Hydroxybenzoyl-CoA + H2O <=> 4-Hydroxybenzoate + CoA (R01301, EC 3.1.2.23). Catalysed by 4-hydroxybenzoyl-CoA thioesterase: KKY_2322.
- L-Aspartate <=> Oxaloacetate. L-Aspartate + 2-Oxoglutarate <=> Oxaloacetate + L-Glutamate (R00355, EC 2.6.1.1). Catalysed by aspartate aminotransferase: KKY_2128, KKY_2868, KKY_3799; aspartate aminotransferase: KKY_429.
- Oxaloacetate <=> Phosphoenolpyruvate. ATP + Oxaloacetate <=> ADP + Phosphoenolpyruvate + CO2 (R00341, EC 4.1.1.49). Catalysed by phosphoenolpyruvate carboxykinase (ATP): KKY_3513.
- Pyruvate <=> Phosphoenolpyruvate. ATP + Pyruvate <=> ADP + Phosphoenolpyruvate (R00200, EC 2.7.1.40). Catalysed by pyruvate kinase: KKY_2516.
- Pyruvate <=> Acetyl-CoA. Pyruvate + CoA + NAD+ <=> Acetyl-CoA + CO2 + NADH + H+ (R00209, EC 1.2.1.104). Catalysed by pyruvate dehydrogenase E1 component subunit alpha: KKY_1383; pyruvate dehydrogenase E1 component subunit beta: KKY_1384; dihydrolipoyl dehydrogenase: KKY_1387, KKY_3186; pyruvate dehydrogenase E2 component (dihydrolipoyllysine-residue acetyltransferase): KKY_1385.
- L-Tyrosine <=> 3-(4-Hydroxyphenyl)pyruvate. L-Tyrosine + 2-Oxoglutarate <=> 3-(4-Hydroxyphenyl)pyruvate + L-Glutamate (R00734, EC 2.6.1.1, 2.6.1.9). Catalysed by aspartate aminotransferase: KKY_2128, KKY_2868, KKY_3799; aspartate aminotransferase: KKY_429; histidinol-phosphate aminotransferase: KKY_2953, KKY_3113.
- Dimethylallyl diphosphate <=> tRNA containing 6-isopentenyladenosine. Dimethylallyl diphosphate + tRNA adenine <=> Diphosphate + tRNA containing 6-isopentenyladenosine (R01122, EC 2.5.1.75). Catalysed by tRNA dimethylallyltransferase: KKY_1945.
- Dimethylallyl diphosphate <=> 1-Hydroxy-2-methyl-2-butenyl 4-diphosphate. Dimethylallyl diphosphate + 2 Oxidized ferredoxin + H2O <=> 1-Hydroxy-2-methyl-2-butenyl 4-diphosphate + 2 Reduced ferredoxin + 2 H+ (R08210, EC 1.17.7.4). Catalysed by 4-hydroxy-3-methylbut-2-en-1-yl diphosphate reductase: KKY_555.
- Menaquinone <=> Menaquinol. Menaquinone + H+ + NADH <=> Menaquinol + NAD+ (R02964, EC 1.6.5.2). Catalysed by NAD(P)H dehydrogenase (quinone): KKY_86; NAD(P)H dehydrogenase (quinone): KKY_2192, KKY_2615.
- Isochorismate <=> Salicylate. Isochorismate <=> Salicylate + Pyruvate (R06602, EC 4.2.99.21). Catalysed by isochorismate pyruvate lyase: KKY_1593.
- Phylloquinol <=> Phylloquinone. Phylloquinone + NADH + H+ <=> Phylloquinol + NAD+ (R03816, EC 1.6.5.2). Catalysed by NAD(P)H dehydrogenase (quinone): KKY_86; NAD(P)H dehydrogenase (quinone): KKY_2192, KKY_2615.
- 2-Oxoglutarate <=> Succinyl-CoA. 2-Oxoglutarate + CoA + NAD+ <=> Succinyl-CoA + CO2 + NADH + H+ (R08549, EC 1.2.1.105). Catalysed by 2-oxoglutarate dehydrogenase E1 component: KKY_3189; dihydrolipoyl dehydrogenase: KKY_1387, KKY_3186; 2-oxoglutarate dehydrogenase E2 component (dihydrolipoamide succinyltransferase): KKY_3188.
- L-Glutamate <=> 2-Oxoglutarate. 2 L-Glutamate + NADP+ <=> L-Glutamine + 2-Oxoglutarate + NADPH + H+ (R00114, EC 1.4.1.13). Catalysed by glutamate synthase (NADPH) large chain: KKY_2711; glutamate synthase (NADPH) small chain: KKY_2713.
- L-Glutamate <=> L-Glutamyl 5-phosphate. ATP + L-Glutamate <=> ADP + L-Glutamyl 5-phosphate (R00239, EC 2.7.2.11). Catalysed by glutamate 5-kinase: KKY_3165.
- L-Glutamate <=> N-Acetyl-L-glutamate. Acetyl-CoA + L-Glutamate <=> CoA + N-Acetyl-L-glutamate (R00259, EC 2.3.1.1). Catalysed by glutamate N-acetyltransferase / amino-acid N-acetyltransferase: KKY_2911.
- N-Acetyl-L-glutamate <=> N-Acetyl-L-glutamate 5-phosphate. ATP + N-Acetyl-L-glutamate <=> ADP + N-Acetyl-L-glutamate 5-phosphate (R02649, EC 2.7.2.8). Catalysed by acetylglutamate kinase: KKY_65.
- L-Glutamate + L-Aspartate 4-semialdehyde <=> 2-Oxoglutarate + L-2,4-Diaminobutanoate (R06977, EC 2.6.1.76). Catalysed by diaminobutyrate-2-oxoglutarate transaminase: KKY_3692.
- Uroporphyrinogen I <=> Coproporphyrinogen I. Uroporphyrinogen I <=> Coproporphyrinogen I + 4 CO2 (R04972, EC 4.1.1.37). Catalysed by uroporphyrinogen decarboxylase: KKY_3331.
- Heme <=> Heme O. Heme + H2O + trans,trans-Farnesyl diphosphate <=> Heme O + Diphosphate (R07411, EC 2.5.1.141). Catalysed by heme o synthase: KKY_496.
- Heme O <=> Heme A. Heme O + H2O + 2 Acceptor <=> Heme A + 2 Reduced acceptor (R07412, EC 1.17.99.9). Catalysed by heme a synthase: KKY_1153.
- 3-Phospho-D-glycerate <=> 3-Phospho-D-glyceroyl phosphate. ATP + 3-Phospho-D-glycerate <=> ADP + 3-Phospho-D-glyceroyl phosphate (R01512, EC 2.7.2.3). Catalysed by phosphoglycerate kinase: KKY_2471.
- 3-Phospho-D-glycerate <=> 3-Phosphonooxypyruvate. 3-Phospho-D-glycerate + NAD+ <=> 3-Phosphonooxypyruvate + NADH + H+ (R01513, EC 1.1.1.95). Catalysed by D-3-phosphoglycerate dehydrogenase / 2-oxoglutarate reductase: KKY_2432.
- L-Serine <=> Pyruvate. L-Serine <=> Pyruvate + Ammonia (R00220, EC 4.3.1.17, 4.3.1.19). Catalysed by L-serine dehydratase: KKY_2420; threonine dehydratase: KKY_230, KKY_683.
- L-Serine <=> O-Phospho-L-serine. O-Phospho-L-serine + H2O <=> L-Serine + Orthophosphate (R00582, EC 3.1.3.3). Catalysed by phosphoserine phosphatase: KKY_1946.
- O-Phospho-L-serine <=> 3-Phosphonooxypyruvate. O-Phospho-L-serine + 2-Oxoglutarate <=> 3-Phosphonooxypyruvate + L-Glutamate (R04173, EC 2.6.1.52). Catalysed by phosphoserine aminotransferase: KKY_2434.
- L-Cystathionine <=> L-Homocysteine. L-Cystathionine + H2O <=> L-Homocysteine + Ammonia + Pyruvate (R01286, EC 4.4.1.13). Catalysed by cysteine-S-conjugate beta-lyase: KKY_1285.
- L-Homocysteine <=> L-Methionine. 5-Methyltetrahydrofolate + L-Homocysteine <=> Tetrahydrofolate + L-Methionine (R00946, EC 2.1.1.13). Catalysed by 5-methyltetrahydrofolate--homocysteine methyltransferase: KKY_2298.
- 2-(2'-Methylthio)ethylmalic acid <=> 3-(2'-Methylthio)ethylmalic acid (R08620, EC 4.2.1.170). Catalysed by 3-isopropylmalate/(R)-2-methylmalate dehydratase large subunit: KKY_3252.
- 2-Oxo-5-methylthiopentanoic acid <=> Homomethionine. 2-Oxo-5-methylthiopentanoic acid + L-Amino acid <=> Homomethionine + 2-Oxo acid (R08622, EC 2.6.1.-). Catalysed by branched-chain amino acid aminotransferase: KKY_2165.
- D-Glycerate <=> 2-Phospho-D-glycerate. D-Glycerate + ATP <=> 2-Phospho-D-glycerate + ADP (R08572, EC 2.7.1.165). Catalysed by glycerate 2-kinase: KKY_2319.
- 2-Phospho-D-glycerate <=> Phosphoenolpyruvate. 2-Phospho-D-glycerate <=> Phosphoenolpyruvate + H2O (R00658, EC 4.2.1.11). Catalysed by enolase 1/2/3: KKY_1381.
- 2-Phospho-D-glycerate <=> 3-Phospho-D-glycerate (R01518, EC 5.4.2.11). Catalysed by 2,3-bisphosphoglycerate-dependent phosphoglycerate mutase: KKY_3359.
- Ammonia <=> L-Glutamine. L-Glutamine + H2O <=> L-Glutamate + Ammonia (R00256, EC 3.5.1.2, 6.3.5.5). Catalysed by carbamoyl-phosphate synthase large subunit: KKY_2117; carbamoyl-phosphate synthase small subunit: KKY_2106; phosphoribosylformylglycinamidine synthase subunit PurQ / glutaminase: KKY_1821.
- L-Proline <=> (S)-1-Pyrroline-5-carboxylate. L-Proline + NAD+ <=> (S)-1-Pyrroline-5-carboxylate + NADH + H+ (R01248, EC 1.5.1.2). Catalysed by pyrroline-5-carboxylate reductase: KKY_115, KKY_2170.
- L-Proline <=> (S)-1-Pyrroline-5-carboxylate. L-Proline + NADP+ <=> (S)-1-Pyrroline-5-carboxylate + NADPH + H+ (R01251, EC 1.5.1.2). Catalysed by pyrroline-5-carboxylate reductase: KKY_115, KKY_2170.
- L-Proline <=> (S)-1-Pyrroline-5-carboxylate. L-Proline + Quinone <=> (S)-1-Pyrroline-5-carboxylate + Hydroquinone (R01253, EC 1.5.5.2). Catalysed by RHH-type transcriptional regulator, proline utilization regulon repressor / proline dehydrogenase / delta 1-pyrroline-5-carboxylate dehydrogenase: KKY_562.
- ATP + Glycerol <=> ADP + sn-Glycerol 3-phosphate (R00847, EC 2.7.1.30). Catalysed by glycerol kinase: KKY_412.
- Links D-Glyceraldehyde and D-Glycerate. D-Glyceraldehyde + NAD+ + H2O <=> D-Glycerate + NADH + H+ (R01752, EC 1.2.1.3). Catalysed by aldehyde dehydrogenase (NAD+): KKY_26.
- Phosphatidate <=> CDP-diacylglycerol. CTP + Phosphatidate <=> Diphosphate + CDP-diacylglycerol (R01799, EC 2.7.7.41). Catalysed by phosphatidate cytidylyltransferase: KKY_1341.
- Phosphatidate <=> 1-Acyl-sn-glycerol 3-phosphate. Phosphatidate + CoA <=> 1-Acyl-sn-glycerol 3-phosphate + Acyl-CoA (R02241, EC 2.3.1.51). Catalysed by 1-acyl-sn-glycerol-3-phosphate acyltransferase: KKY_2978.
- ADP <=> ATP. ATP + NDP <=> ADP + Nucleoside triphosphate (R00331, EC 2.7.4.6). Catalysed by nucleoside-diphosphate kinase: KKY_1038.
- L-Ornithine <=> L-Glutamate 5-semialdehyde. L-Ornithine + 2-Oxoglutarate <=> L-Glutamate 5-semialdehyde + L-Glutamate (R00667, EC 2.6.1.13). Catalysed by ornithine--oxo-acid transaminase: KKY_1453.
- L-Glutamate 5-semialdehyde <=> L-Glutamyl 5-phosphate. L-Glutamate 5-semialdehyde + Orthophosphate + NADP+ <=> L-Glutamyl 5-phosphate + NADPH + H+ (R03313, EC 1.2.1.41). Catalysed by glutamate-5-semialdehyde dehydrogenase: KKY_3166.
- N-Acetyl-L-glutamate 5-semialdehyde <=> N-Acetyl-L-glutamate 5-phosphate. N-Acetyl-L-glutamate 5-semialdehyde + Orthophosphate + NADP+ <=> N-Acetyl-L-glutamate 5-phosphate + NADPH + H+ (R03443, EC 1.2.1.38). Catalysed by N-acetyl-gamma-glutamyl-phosphate reductase: KKY_1159.
- L-Ornithine <=> Putrescine. L-Ornithine <=> Putrescine + CO2 (R00670, EC 4.1.1.17). Catalysed by ornithine decarboxylase: KKY_1644.
- sn-Glycerol 3-phosphate <=> Glycerone phosphate. sn-Glycerol 3-phosphate + NAD+ <=> Glycerone phosphate + NADH + H+ (R00842, EC 1.1.1.94). Catalysed by glycerol-3-phosphate dehydrogenase (NAD(P)+): KKY_3231.
- sn-Glycerol 3-phosphate <=> Glycerone phosphate. sn-Glycerol 3-phosphate + NADP+ <=> Glycerone phosphate + NADPH + H+ (R00844, EC 1.1.1.94). Catalysed by glycerol-3-phosphate dehydrogenase (NAD(P)+): KKY_3231.
- sn-Glycerol 3-phosphate <=> Glycerone phosphate. sn-Glycerol 3-phosphate + FAD <=> Glycerone phosphate + FADH2 (R00848, EC 1.1.5.3). Catalysed by glycerol-3-phosphate dehydrogenase: KKY_988.
- sn-Glycerol 3-phosphate <=> 1-Acyl-sn-glycerol 3-phosphate. Acyl phosphate + sn-Glycerol 3-phosphate <=> 1-Acyl-sn-glycerol 3-phosphate + Orthophosphate (R12241, EC 2.3.1.275). Catalysed by acyl phosphate:glycerol-3-phosphate acyltransferase: KKY_1604.
- D-Ribulose 5-phosphate <=> D-Xylulose 5-phosphate (R01529, EC 5.1.3.1). Catalysed by ribulose-phosphate 3-epimerase: KKY_1810.
- 2-Polyprenyl-6-methoxy-1,4-benzoquinone <=> 2-Polyprenyl-3-methyl-6-methoxy-1,4-benzoquinone. 2-Polyprenyl-6-methoxy-1,4-benzoquinone + S-Adenosyl-L-methionine <=> 2-Polyprenyl-3-methyl-6-methoxy-1,4-benzoquinone + S-Adenosyl-L-homocysteine (R08774). Catalysed by demethylmenaquinone methyltransferase / 2-methoxy-6-polyprenyl-1,4-benzoquinol methylase: KKY_3423.
- D-Fructose 1,6-bisphosphate <=> Glycerone phosphate + D-Glyceraldehyde 3-phosphate (R01068, EC 4.1.2.13). Catalysed by fructose-bisphosphate aldolase, class I: KKY_2475.
- D-Glyceraldehyde 3-phosphate <=> Glycerone phosphate (R01015, EC 5.3.1.1). Catalysed by triosephosphate isomerase (TIM): KKY_1376.
- D-Glyceraldehyde 3-phosphate <=> 3-Phospho-D-glyceroyl phosphate. D-Glyceraldehyde 3-phosphate + Orthophosphate + NAD+ <=> 3-Phospho-D-glyceroyl phosphate + NADH + H+ (R01061, EC 1.2.1.12). Catalysed by glyceraldehyde 3-phosphate dehydrogenase (phosphorylating): KKY_2470.
- D-Glyceraldehyde 3-phosphate + D-Fructose 6-phosphate <=> D-Erythrose 4-phosphate + D-Xylulose 5-phosphate. D-Fructose 6-phosphate + D-Glyceraldehyde 3-phosphate <=> D-Erythrose 4-phosphate + D-Xylulose 5-phosphate (R01067, EC 2.2.1.1). Catalysed by transketolase: KKY_2469.
- D-Glyceraldehyde 3-phosphate + Sedoheptulose 7-phosphate <=> D-Xylulose 5-phosphate + D-Ribose 5-phosphate. Sedoheptulose 7-phosphate + D-Glyceraldehyde 3-phosphate <=> D-Ribose 5-phosphate + D-Xylulose 5-phosphate (R01641, EC 2.2.1.1). Catalysed by transketolase: KKY_2469.
- D-Ribose 5-phosphate <=> 5-Phospho-alpha-D-ribose 1-diphosphate. ATP + D-Ribose 5-phosphate <=> AMP + 5-Phospho-alpha-D-ribose 1-diphosphate (R01049, EC 2.7.6.1). Catalysed by ribose-phosphate pyrophosphokinase: KKY_2177.
- D-Ribose 5-phosphate <=> D-Ribulose 5-phosphate (R01056, EC 5.3.1.6). Catalysed by ribose 5-phosphate isomerase A: KKY_875; ribose 5-phosphate isomerase B: KKY_2666.
- D-Glyceraldehyde 3-phosphate + Sedoheptulose 7-phosphate <=> D-Erythrose 4-phosphate + D-Fructose 6-phosphate. Sedoheptulose 7-phosphate + D-Glyceraldehyde 3-phosphate <=> D-Erythrose 4-phosphate + D-Fructose 6-phosphate (R08575, EC 2.2.1.2). Catalysed by transaldolase: KKY_430.
- D-Fructose 6-phosphate <=> D-Fructose 1,6-bisphosphate. D-Fructose 1,6-bisphosphate + H2O <=> D-Fructose 6-phosphate + Orthophosphate (R00762, EC 3.1.3.11). Catalysed by fructose-1,6-bisphosphatase I: KKY_1691; fructose-1,6-bisphosphatase II / sedoheptulose-1,7-bisphosphatase: KKY_1162.
- 2-Oxoadipate <=> Glutaryl-CoA. 2-Oxoadipate + CoA + NAD+ <=> Glutaryl-CoA + CO2 + NADH + H+ (R01933, EC 1.2.1.-). Catalysed by dihydrolipoyl dehydrogenase: KKY_1387, KKY_3186; 2-oxoglutarate dehydrogenase E2 component (dihydrolipoamide succinyltransferase): KKY_3188.
- Glutaryl-CoA <=> Crotonoyl-CoA. Glutaryl-CoA + Electron-transferring flavoprotein <=> Crotonoyl-CoA + Reduced electron-transferring flavoprotein + CO2 (R02488, EC 1.3.8.6). Catalysed by glutaryl-CoA dehydrogenase: KKY_357.
- Indole <=> L-Tryptophan. L-Serine + Indole <=> L-Tryptophan + H2O (R00674, EC 4.2.1.20). Catalysed by tryptophan synthase alpha chain: KKY_3496; tryptophan synthase beta chain: KKY_3489.
- L-Arginine <=> Urea + L-Ornithine. L-Arginine + H2O <=> L-Ornithine + Urea (R00551, EC 3.5.3.1). Catalysed by arginase: KKY_1454.
- Urea-1-carboxylate <=> CO2. Urea-1-carboxylate + H2O <=> 2 CO2 + 2 Ammonia (R00005, EC 3.5.1.54). Catalysed by allophanate hydrolase: KKY_843.
- Propanoyl-CoA <=> (S)-Methylmalonyl-CoA. ATP + Propanoyl-CoA + HCO3- <=> ADP + Orthophosphate + (S)-Methylmalonyl-CoA (R01859, EC 6.4.1.3). Catalysed by propionyl-CoA carboxylase alpha subunit: KKY_2213; propionyl-CoA carboxylase beta subunit: KKY_2214.
- Prephenate <=> 3-(4-Hydroxyphenyl)pyruvate. Prephenate + NAD+ <=> 3-(4-Hydroxyphenyl)pyruvate + CO2 + NADH + H+ (R01728, EC 1.3.1.12). Catalysed by cyclohexadieny/prephenate dehydrogenase: KKY_2952.
- Isocitrate <=> Oxalosuccinate. Isocitrate + NADP+ <=> Oxalosuccinate + NADPH + H+ (R01899, EC 1.1.1.42). Catalysed by isocitrate dehydrogenase: KKY_1841.
- Oxalosuccinate <=> 2-Oxoglutarate. Oxalosuccinate <=> 2-Oxoglutarate + CO2 (R00268, EC 1.1.1.42). Catalysed by isocitrate dehydrogenase: KKY_1841.
- (S)-Malate <=> Fumarate. (S)-Malate <=> Fumarate + H2O (R01082, EC 4.2.1.2). Catalysed by fumarate hydratase, class II: KKY_3044.
- D-Glucose 1-phosphate <=> alpha-D-Glucose 6-phosphate (R00959, EC 5.4.2.2). Catalysed by phosphoglucomutase: KKY_2044.
- alpha-D-Glucose 6-phosphate <=> beta-D-Glucose 6-phosphate (R02739, EC 5.3.1.9). Catalysed by glucose-6-phosphate isomerase: KKY_1442.
- beta-D-Glucose 6-phosphate <=> D-Glucono-1,5-lactone 6-phosphate. beta-D-Glucose 6-phosphate + NADP+ <=> D-Glucono-1,5-lactone 6-phosphate + NADPH + H+ (R02736, EC 1.1.1.363, 1.1.1.49). Catalysed by glucose-6-phosphate 1-dehydrogenase: KKY_3.
- D-Glucono-1,5-lactone 6-phosphate <=> 6-Phospho-D-gluconate. D-Glucono-1,5-lactone 6-phosphate + H2O <=> 6-Phospho-D-gluconate (R02035, EC 3.1.1.31). Catalysed by 6-phosphogluconolactonase: KKY_4.
- 6-Phospho-D-gluconate <=> D-Ribulose 5-phosphate. 6-Phospho-D-gluconate + NADP+ <=> D-Ribulose 5-phosphate + CO2 + NADPH + H+ (R01528, EC 1.1.1.44). Catalysed by 6-phosphogluconate dehydrogenase: KKY_1785.
- 6-Phospho-D-gluconate <=> D-Ribulose 5-phosphate. 6-Phospho-D-gluconate + NAD+ <=> D-Ribulose 5-phosphate + CO2 + NADH + H+ (R10221, EC 1.1.1.343). Catalysed by 6-phosphogluconate dehydrogenase: KKY_1785.
- beta-D-Glucose 6-phosphate <=> D-Glucono-1,5-lactone 6-phosphate. beta-D-Glucose 6-phosphate + NAD+ <=> D-Glucono-1,5-lactone 6-phosphate + NADH + H+ (R10907, EC 1.1.1.363). Catalysed by glucose-6-phosphate 1-dehydrogenase: KKY_3.
- alpha-D-Glucose 6-phosphate <=> beta-D-Fructose 6-phosphate (R02740, EC 5.3.1.9). Catalysed by glucose-6-phosphate isomerase: KKY_1442.
- alpha-D-Glucose 6-phosphate <=> D-Fructose 6-phosphate (R13199, EC 5.3.1.9). Catalysed by glucose-6-phosphate isomerase: KKY_1442.
- D-Glucose 1-phosphate <=> D-Glucose 6-phosphate (R08639, EC 5.4.2.2). Catalysed by phosphoglucomutase: KKY_2044.
- D-Gluconic acid <=> 6-Phospho-D-gluconate. ATP + D-Gluconic acid <=> ADP + 6-Phospho-D-gluconate (R01737, EC 2.7.1.12). Catalysed by gluconokinase: KKY_1786.
- D-Glucose <=> D-Glucono-1,5-lactone. D-Glucose + Ubiquinone <=> D-Glucono-1,5-lactone + Ubiquinol (R06620, EC 1.1.5.2). Catalysed by quinoprotein glucose dehydrogenase: KKY_699.
- D-Glucose 6-phosphate <=> D-Fructose 6-phosphate (R00771, EC 5.3.1.9). Catalysed by glucose-6-phosphate isomerase: KKY_1442.
- 1D-myo-Inositol 3-phosphate <=> myo-Inositol. 1D-myo-Inositol 3-phosphate + H2O <=> myo-Inositol + Orthophosphate (R01187, EC 3.1.3.25). Catalysed by myo-inositol-1(or 4)-monophosphatase: KKY_2479, KKY_483.
- myo-Inositol <=> 2,4,6/3,5-Pentahydroxycyclohexanone. myo-Inositol + NAD+ <=> 2,4,6/3,5-Pentahydroxycyclohexanone + NADH + H+ (R01183, EC 1.1.1.18). Catalysed by myo-inositol 2-dehydrogenase / D-chiro-inositol 1-dehydrogenase: KKY_277.
- Starch <=> D-Glucose 1-phosphate. Starch + Orthophosphate <=> Amylose + D-Glucose 1-phosphate (R02111, EC 2.4.1.1). Catalysed by glycogen phosphorylase: KKY_2048.
- L-Homoserine <=> O-Succinyl-L-homoserine. Succinyl-CoA + L-Homoserine <=> CoA + O-Succinyl-L-homoserine (R01777, EC 2.3.1.46). Catalysed by homoserine O-succinyltransferase/O-acetyltransferase: KKY_1885.
- Succinate <=> Succinyl-CoA. ATP + Succinate + CoA <=> ADP + Orthophosphate + Succinyl-CoA (R00405, EC 6.2.1.5). Catalysed by succinyl-CoA synthetase alpha subunit: KKY_3190; succinyl-CoA synthetase beta subunit: KKY_3191.
- Succinate <=> Fumarate. Quinone + Succinate <=> Hydroquinone + Fumarate (R02164, EC 1.3.5.1). Catalysed by succinate dehydrogenase flavoprotein subunit: KKY_3199; succinate dehydrogenase iron-sulfur subunit: KKY_3198; succinate dehydrogenase cytochrome b subunit: KKY_3201; succinate dehydrogenase membrane anchor subunit: KKY_3200.
- L-Threonine <=> Glycine. L-Threonine <=> Glycine + Acetaldehyde (R00751, EC 4.1.2.48). Catalysed by threonine aldolase: KKY_2121.
- L-Threonine <=> 2-Oxobutanoate. L-Threonine <=> 2-Oxobutanoate + Ammonia (R00996, EC 4.3.1.19). Catalysed by threonine dehydratase: KKY_230, KKY_683.
- Fe-coproporphyrin III <=> Coproporphyrin III. Fe-coproporphyrin III + 2 H+ <=> Coproporphyrin III + Fe2+ (R11329, EC 4.99.1.9). Catalysed by protoporphyrin/coproporphyrin ferrochelatase: KKY_2721.
- Aminofructose 6-phosphate <=> Iminoerythrose 4-phosphate. Aminofructose 6-phosphate + D-Ribose 5-phosphate <=> Iminoerythrose 4-phosphate + Sedoheptulose 7-phosphate (R06590, EC 2.2.1.1). Catalysed by transketolase: KKY_2469.
- AMP <=> ADP. ATP + AMP <=> 2 ADP (R00127, EC 2.7.4.3). Catalysed by adenylate kinase: KKY_1650.
- IMP <=> 1-(5'-Phosphoribosyl)-5-formamido-4-imidazolecarboxamide. IMP + H2O <=> 1-(5'-Phosphoribosyl)-5-formamido-4-imidazolecarboxamide (R01127, EC 3.5.4.10). Catalysed by phosphoribosylaminoimidazolecarboxamide formyltransferase / IMP cyclohydrolase: KKY_3223.
- IMP <=> Xanthosine 5'-phosphate. IMP + NAD+ + H2O <=> Xanthosine 5'-phosphate + NADH + H+ (R01130, EC 1.1.1.205). Catalysed by IMP dehydrogenase: KKY_968.
- Xanthosine 5'-phosphate <=> Xanthine. Xanthosine 5'-phosphate + Diphosphate <=> Xanthine + 5-Phospho-alpha-D-ribose 1-diphosphate (R02142, EC 2.4.2.22). Catalysed by xanthine phosphoribosyltransferase: KKY_1801.
- Xanthosine 5'-phosphate <=> Xanthosine. Xanthosine 5'-phosphate + H2O <=> Xanthosine + Orthophosphate (R02719, EC 3.1.3.5). Catalysed by 5'/3'-nucleotidase: KKY_1472; 5'-nucleotidase / UDP-sugar diphosphatase: KKY_2253.
- Xanthosine <=> Xanthine. Xanthosine + Orthophosphate <=> Xanthine + alpha-D-Ribose 1-phosphate (R02297, EC 2.4.2.1). Catalysed by purine-nucleoside phosphorylase: KKY_24; purine-nucleoside phosphorylase: KKY_3208.
- Sulfate <=> Adenylyl sulfate. ATP + Sulfate <=> Diphosphate + Adenylyl sulfate (R00529, EC 2.7.7.4). Catalysed by bifunctional enzyme CysN/CysC: KKY_1296, KKY_3119; sulfate adenylyltransferase subunit 2: KKY_1295, KKY_3118.
- N-Acetylornithine <=> L-Ornithine. N-Acetylornithine + H2O <=> Acetate + L-Ornithine (R00669, EC 3.5.1.16). Catalysed by acetylornithine deacetylase: KKY_227, KKY_3767.
- Ethanol <=> Acetaldehyde. Ethanol + NAD+ <=> Acetaldehyde + NADH + H+ (R00754, EC 1.1.1.1). Catalysed by S-(hydroxymethyl)glutathione dehydrogenase / alcohol dehydrogenase: KKY_1743, KKY_3847.
- 5-Phosphoribosylamine <=> 5-Phospho-alpha-D-ribose 1-diphosphate. 5-Phosphoribosylamine + Diphosphate + L-Glutamate <=> L-Glutamine + 5-Phospho-alpha-D-ribose 1-diphosphate + H2O (R01072, EC 2.4.2.14). Catalysed by amidophosphoribosyltransferase: KKY_1002.
- L-Leucine <=> 4-Methyl-2-oxopentanoate. L-Leucine + 2-Oxoglutarate <=> 4-Methyl-2-oxopentanoate + L-Glutamate (R01090, EC 2.6.1.42). Catalysed by branched-chain amino acid aminotransferase: KKY_2165.
- alpha-D-Glucose <=> beta-D-Glucose (R01602, EC 5.1.3.3). Catalysed by aldose 1-epimerase: KKY_3142.
- Apo-[acyl-carrier protein] <=> Acyl-carrier protein. CoA + Apo-[acyl-carrier protein] <=> Adenosine 3',5'-bisphosphate + Acyl-carrier protein (R01625, EC 2.7.8.7). Catalysed by holo-[acyl-carrier protein] synthase: KKY_1103.
- (S)-3-Hydroxybutanoyl-CoA <=> Acetoacetyl-CoA. (S)-3-Hydroxybutanoyl-CoA + NAD+ <=> Acetoacetyl-CoA + NADH + H+ (R01975, EC 1.1.1.35). Catalysed by 3-hydroxyacyl-CoA dehydrogenase / enoyl-CoA hydratase / 3-hydroxybutyryl-CoA epimerase: KKY_2525.
- N-Acetylornithine <=> N-Acetyl-L-glutamate 5-semialdehyde. N-Acetylornithine + 2-Oxoglutarate <=> N-Acetyl-L-glutamate 5-semialdehyde + L-Glutamate (R02283, EC 2.6.1.11). Catalysed by acetylornithine/N-succinyldiaminopimelate aminotransferase: KKY_320.
- Prunasin <=> Mandelonitrile. Prunasin + H2O <=> Mandelonitrile + D-Glucose (R02558, EC 3.2.1.21). Catalysed by beta-glucosidase: KKY_1244; beta-glucosidase: KKY_432.
- Prunasin <=> Amygdalin. Prunasin + D-Glucose <=> Amygdalin + H2O (R02985, EC 3.2.1.21). Catalysed by beta-glucosidase: KKY_1244; beta-glucosidase: KKY_432.
- (S)-3-Hydroxybutanoyl-CoA <=> Crotonoyl-CoA. (S)-3-Hydroxybutanoyl-CoA <=> Crotonoyl-CoA + H2O (R03026, EC 4.2.1.150, 4.2.1.17). Catalysed by short-chain-enoyl-CoA hydratase: KKY_2680; 3-hydroxyacyl-CoA dehydrogenase / enoyl-CoA hydratase / 3-hydroxybutyryl-CoA epimerase: KKY_2525.
- Links (S)-2-Methylbutanoyl-CoA and CoA. (S)-2-Methylbutanoyl-CoA + Enzyme N6-(dihydrolipoyl)lysine <=> CoA + [Dihydrolipoyllysine-residue (2-methylpropanoyl)transferase] S-(2-methylbutanoyl)dihydrolipoyllysine (R03174, EC 2.3.1.168). Catalysed by 2-oxoisovalerate dehydrogenase E2 component (dihydrolipoyl transacylase): KKY_1079.
- 5-Phosphoribosylamine <=> 5'-Phosphoribosylglycinamide. ATP + 5-Phosphoribosylamine + Glycine <=> ADP + Orthophosphate + 5'-Phosphoribosylglycinamide (R04144, EC 6.3.4.13). Catalysed by phosphoribosylamine---glycine ligase: KKY_479.
- 5'-Phosphoribosylglycinamide <=> 5'-Phosphoribosyl-N-formylglycinamide. 10-Formyltetrahydrofolate + 5'-Phosphoribosylglycinamide <=> Tetrahydrofolate + 5'-Phosphoribosyl-N-formylglycinamide (R04325, EC 2.1.2.2). Catalysed by phosphoribosylglycinamide formyltransferase 1: KKY_1588.
- 5'-Phosphoribosyl-N-formylglycinamide <=> 2-(Formamido)-N1-(5'-phosphoribosyl)acetamidine. ATP + 5'-Phosphoribosyl-N-formylglycinamide + L-Glutamine + H2O <=> ADP + Orthophosphate + 2-(Formamido)-N1-(5'-phosphoribosyl)acetamidine + L-Glutamate (R04463, EC 6.3.5.3). Catalysed by phosphoribosylformylglycinamidine synthase subunit PurS: KKY_1819; phosphoribosylformylglycinamidine synthase subunit PurQ / glutaminase: KKY_1821; phosphoribosylformylglycinamidine synthase subunit PurL: KKY_1823.
- 2-(Formamido)-N1-(5'-phosphoribosyl)acetamidine <=> Aminoimidazole ribotide. ATP + 2-(Formamido)-N1-(5'-phosphoribosyl)acetamidine <=> ADP + Orthophosphate + Aminoimidazole ribotide (R04208, EC 6.3.3.1). Catalysed by phosphoribosylformylglycinamidine cyclo-ligase: KKY_1587.
- Aminoimidazole ribotide <=> 5-Carboxyamino-1-(5-phospho-D-ribosyl)imidazole. ATP + Aminoimidazole ribotide + HCO3- <=> ADP + Orthophosphate + 5-Carboxyamino-1-(5-phospho-D-ribosyl)imidazole (R07404, EC 6.3.4.18). Catalysed by 5-(carboxyamino)imidazole ribonucleotide synthase: KKY_2498.
- 5-Carboxyamino-1-(5-phospho-D-ribosyl)imidazole <=> 1-(5-Phospho-D-ribosyl)-5-amino-4-imidazolecarboxylate (R07405, EC 5.4.99.18). Catalysed by 5-(carboxyamino)imidazole ribonucleotide mutase: KKY_2497.
- 1-(5-Phospho-D-ribosyl)-5-amino-4-imidazolecarboxylate <=> 1-(5'-Phosphoribosyl)-5-amino-4-(N-succinocarboxamide)-imidazole. ATP + 1-(5-Phospho-D-ribosyl)-5-amino-4-imidazolecarboxylate + L-Aspartate <=> ADP + Orthophosphate + 1-(5'-Phosphoribosyl)-5-amino-4-(N-succinocarboxamide)-imidazole (R04591, EC 6.3.2.6). Catalysed by phosphoribosylaminoimidazole-succinocarboxamide synthase: KKY_1818.
- 1-(5'-Phosphoribosyl)-5-amino-4-(N-succinocarboxamide)-imidazole <=> 1-(5'-Phosphoribosyl)-5-amino-4-imidazolecarboxamide. 1-(5'-Phosphoribosyl)-5-amino-4-(N-succinocarboxamide)-imidazole <=> Fumarate + 1-(5'-Phosphoribosyl)-5-amino-4-imidazolecarboxamide (R04559, EC 4.3.2.2). Catalysed by adenylosuccinate lyase: KKY_1811.
- 1-(5'-Phosphoribosyl)-5-amino-4-imidazolecarboxamide <=> 1-(5'-Phosphoribosyl)-5-formamido-4-imidazolecarboxamide. 10-Formyltetrahydrofolate + 1-(5'-Phosphoribosyl)-5-amino-4-imidazolecarboxamide <=> Tetrahydrofolate + 1-(5'-Phosphoribosyl)-5-formamido-4-imidazolecarboxamide (R04560, EC 2.1.2.3). Catalysed by phosphoribosylaminoimidazolecarboxamide formyltransferase / IMP cyclohydrolase: KKY_3223.
- (2S,3S)-3-Hydroxy-2-methylbutanoyl-CoA <=> 2-Methylacetoacetyl-CoA. (2S,3S)-3-Hydroxy-2-methylbutanoyl-CoA + NAD+ <=> 2-Methylacetoacetyl-CoA + NADH + H+ (R04203, EC 1.1.1.35). Catalysed by 3-hydroxyacyl-CoA dehydrogenase / enoyl-CoA hydratase / 3-hydroxybutyryl-CoA epimerase: KKY_2525.
- (2S,3S)-3-Hydroxy-2-methylbutanoyl-CoA <=> 2-Methylbut-2-enoyl-CoA. (2S,3S)-3-Hydroxy-2-methylbutanoyl-CoA <=> 2-Methylbut-2-enoyl-CoA + H2O (R04204, EC 4.2.1.17). Catalysed by 3-hydroxyacyl-CoA dehydrogenase / enoyl-CoA hydratase / 3-hydroxybutyryl-CoA epimerase: KKY_2525.
- 2-Octaprenyl-6-methoxy-1,4-benzoquinone <=> 2-Octaprenyl-3-methyl-6-methoxy-1,4-benzoquinone. 2-Octaprenyl-6-methoxy-1,4-benzoquinone + S-Adenosyl-L-methionine <=> 2-Octaprenyl-3-methyl-6-methoxy-1,4-benzoquinone + S-Adenosyl-L-homocysteine (R04990). Catalysed by demethylmenaquinone methyltransferase / 2-methoxy-6-polyprenyl-1,4-benzoquinol methylase: KKY_3423.
- 2-Octaprenyl-3-methyl-5-hydroxy-6-methoxy-1,4-benzoquinone <=> Ubiquinone-8. 2-Octaprenyl-3-methyl-5-hydroxy-6-methoxy-1,4-benzoquinone + S-Adenosyl-L-methionine <=> Ubiquinone-8 + S-Adenosyl-L-homocysteine (R05614, EC 2.1.1.64). Catalysed by 2-polyprenyl-6-hydroxyphenyl methylase / 3-demethylubiquinone-9 3-methyltransferase: KKY_2899.
- UDP-glucose <=> D-Glucose 1-phosphate. UTP + D-Glucose 1-phosphate <=> Diphosphate + UDP-glucose (R00289, EC 2.7.7.9). Catalysed by UTP--glucose-1-phosphate uridylyltransferase: KKY_2717.
- D-Fructose <=> D-Fructose 6-phosphate. ATP + D-Fructose <=> ADP + D-Fructose 6-phosphate (R00760, EC 2.7.1.4). Catalysed by fructokinase: KKY_2738.
- Sucrose <=> D-Fructose. Sucrose + H2O <=> D-Fructose + D-Glucose (R00801, EC 3.2.1.20). Catalysed by alpha-glucosidase: KKY_421, KKY_439.
- UDP-glucose <=> alpha,alpha'-Trehalose 6-phosphate. UDP-glucose + alpha-D-Glucose 6-phosphate <=> UDP + alpha,alpha'-Trehalose 6-phosphate (R02737, EC 2.4.1.15). Catalysed by trehalose 6-phosphate synthase: KKY_2220.
- alpha,alpha'-Trehalose 6-phosphate <=> alpha,alpha-Trehalose. alpha,alpha'-Trehalose 6-phosphate + H2O <=> alpha,alpha-Trehalose + Orthophosphate (R02778, EC 3.1.3.12). Catalysed by trehalose 6-phosphate phosphatase: KKY_2219.
- Links UDP-glucose and UDP-6-sulfoquinovose. UDP-glucose + Sulfite <=> UDP-6-sulfoquinovose + H2O (R05775, EC 3.13.1.1). Catalysed by UDP-sulfoquinovose synthase: KKY_937.
- (S)-3-Methyl-2-oxopentanoic acid + Enzyme N6-(lipoyl)lysine <=> [Dihydrolipoyllysine-residue (2-methylpropanoyl)transferase] S-(2-methylbutanoyl)dihydrolipoyllysine + CO2 (R04225, EC 1.2.4.4). Catalysed by 2-oxoisovalerate dehydrogenase E1 component subunit alpha: KKY_1077; 2-oxoisovalerate dehydrogenase E1 component subunit beta: KKY_1078.
- Prephytoene diphosphate <=> all-trans-Phytoene + Diphosphate (R07270, EC 2.5.1.32). Catalysed by 15-cis-phytoene synthase: KKY_1465.
- Enzyme N6-(dihydrolipoyl)lysine + NAD+ <=> Enzyme N6-(lipoyl)lysine + NADH + H+ (R07618, EC 1.8.1.4). Catalysed by dihydrolipoyl dehydrogenase: KKY_1387, KKY_3186.

Other genes on the map:
- KKY_556: pyruvate,phosphate dikinase [K01006; EC 2.7.9.1]
- KKY_1133: phosphate:acyl-ACP acyltransferase PlsX [K03621; EC 2.3.1.274]

Modules complete in this genome:
- Valine/isoleucine biosynthesis, pyruvate => valine / 2-oxobutanoate => isoleucine (M00019)
- Cysteine biosynthesis, serine => cysteine (M00021)
- Shikimate pathway, phosphoenolpyruvate + erythrose-4P => chorismate (M00022)
- Tryptophan biosynthesis, chorismate => tryptophan (M00023)
- Glyoxylate cycle (M00012)
- Leucine biosynthesis, 2-oxoisovalerate => 2-oxoisocaproate (M00432)

Related pathways:
- Glycolysis / Gluconeogenesis; Citrate cycle (TCA cycle); Pentose phosphate pathway; Ascorbate and aldarate metabolism; Ubiquinone and other terpenoid-quinone biosynthesis; Arginine biosynthesis; Purine metabolism; Alanine, aspartate and glutamate metabolism; Glycine, serine and threonine metabolism; Monobactam biosynthesis; Cysteine and methionine metabolism; Valine, leucine and isoleucine degradation; Valine, leucine and isoleucine biosynthesis; Lysine biosynthesis; Carbapenem biosynthesis; Histidine metabolism; Tryptophan metabolism; Phenylalanine, tyrosine and tryptophan biosynthesis; Novobiocin biosynthesis; Phenazine biosynthesis; Cyanoamino acid metabolism; Starch and sucrose metabolism; Streptomycin biosynthesis; Glycerophospholipid metabolism; Glyoxylate and dicarboxylate metabolism; Butanoate metabolism; Riboflavin metabolism; Pantothenate and CoA biosynthesis; Porphyrin metabolism; Terpenoid backbone biosynthesis; Carotenoid biosynthesis; Biosynthesis of various plant secondary metabolites
